One subsystem of SRR9222496.asm1 (Gibbons-Lab/2021_microbiome_course_data), a genome-scale metabolic model of an organism or community that the file does not name: 180 reactions and 93 genes (part 1 of 2).
The model file names no subsystems; reactions are grouped by the subsystem or pathway that their identifiers have in BiGG, VMH, KEGG or MetaCyc, so a group may be only a fragment of its pathway.

reaction | equation | compartment | EC | gene rule | PMID
1,2 diacylglycerol transport via flipping (periplasm to cytoplasm, n-C14:0) | 1,2-Diacyl-sn-glycerol (ditetradecanoyl, n-C14:0) [periplasm] → 1,2-Diacyl-sn-glycerol (ditetradecanoyl, n-C14:0) [cytosol] | several | - | - | -
1,2 diacylglycerol transport via flipping (periplasm to cytoplasm, n-C16:0) | 1,2-Diacyl-sn-glycerol (dihexadecanoyl, n-C16:0) [periplasm] → 1,2-Diacyl-sn-glycerol (dihexadecanoyl, n-C16:0) [cytosol] | several | - | - | -
1,2 diacylglycerol transport via flipping (periplasm to cytoplasm, n-C18:0) | 1,2-Diacyl-sn-glycerol (dioctadecanoyl, n-C18:0) [periplasm] → 1,2-Diacyl-sn-glycerol (dioctadecanoyl, n-C18:0) [cytosol] | several | - | - | -
1,2 diacylglycerol transport via flipping (periplasm to cytoplasm, n-C18:1) | 1,2-Diacyl-sn-glycerol (dioctadec-11-enoyl, n-C18:1) [periplasm] → 1,2-Diacyl-sn-glycerol (dioctadec-11-enoyl, n-C18:1) [cytosol] | several | - | - | -
2 5 diketo D gluconate transport via proton symport  reversible  periplasm | 2,5-diketo-D-gluconate [periplasm] + H+ [periplasm] → 2,5-diketo-D-gluconate [cytosol] + H+ [cytosol] | several | - | - | -
2-Acyl-sn-glycero-3-phosphatidate (n-C14:1) transporter via facilitated diffusion (periplasm) | 2-tetradec-7-enoyl-sn-glycerol 3-phosphate [periplasm] → 2-tetradec-7-enoyl-sn-glycerol 3-phosphate [cytosol] | several | - | - | -
2-Acyl-sn-glycero-3-phosphatidate (n-C16:1) transporter via facilitated diffusion (periplasm) | 2-hexadec-9-enoyl-sn-glycerol 3-phosphate [periplasm] → 2-hexadec-9-enoyl-sn-glycerol 3-phosphate [cytosol] | several | - | - | -
2-Acyl-sn-glycero-3-phosphoethanolamine (n-C12:0) transporter via facilitated diffusion (periplasm) | 2-Acyl-sn-glycero-3-phosphoethanolamine (n-C12:0) [periplasm] → 2-Acyl-sn-glycero-3-phosphoethanolamine (n-C12:0) [cytosol] | several | - | - | -
2-Acyl-sn-glycero-3-phosphoethanolamine (n-C14:0) transporter via facilitated diffusion (periplasm) | 2-Acyl-sn-glycero-3-phosphoethanolamine (n-C14:0) [periplasm] → 2-Acyl-sn-glycero-3-phosphoethanolamine (n-C14:0) [cytosol] | several | - | - | -
2-Acyl-sn-glycero-3-phosphoethanolamine (n-C14:1) transporter via facilitated diffusion (periplasm) | 2-Acyl-sn-glycero-3-phosphoethanolamine (n-C14:1) [periplasm] → 2-Acyl-sn-glycero-3-phosphoethanolamine (n-C14:1) [cytosol] | several | - | - | -
2-Acyl-sn-glycero-3-phosphoethanolamine (n-C16:0) transporter via facilitated diffusion (periplasm) | 2-Acyl-sn-glycero-3-phosphoethanolamine (n-C16:0) [periplasm] → 2-Acyl-sn-glycero-3-phosphoethanolamine (n-C16:0) [cytosol] | several | - | - | -
2-Acyl-sn-glycero-3-phosphoethanolamine (n-C16:1) transporter via facilitated diffusion (periplasm) | 2-Acyl-sn-glycero-3-phosphoethanolamine (n-C16:1) [periplasm] → 2-Acyl-sn-glycero-3-phosphoethanolamine (n-C16:1) [cytosol] | several | - | - | -
2-Acyl-sn-glycero-3-phosphoethanolamine (n-C18:0) transporter via facilitated diffusion (periplasm) | 2-Acyl-sn-glycero-3-phosphoethanolamine (n-C18:0) [periplasm] → 2-Acyl-sn-glycero-3-phosphoethanolamine (n-C18:0) [cytosol] | several | - | - | -
2-Acyl-sn-glycero-3-phosphoethanolamine (n-C18:1) transporter via facilitated diffusion (periplasm) | 2-Acyl-sn-glycero-3-phosphoethanolamine (n-C18:1) [periplasm] → 2-Acyl-sn-glycero-3-phosphoethanolamine (n-C18:1) [cytosol] | several | - | - | -
2-Acyl-sn-glycero-3-phosphoglycerol (n-C12:0) transporter via facilitated diffusion (periplasm) | 2-Acyl-sn-glycero-3-phosphoglycerol (n-C12:0) [periplasm] → 2-Acyl-sn-glycero-3-phosphoglycerol (n-C12:0) [cytosol] | several | - | - | -
2-Acyl-sn-glycero-3-phosphoglycerol (n-C14:0) transporter via facilitated diffusion (periplasm) | 2-Acyl-sn-glycero-3-phosphoglycerol (n-C14:0) [periplasm] → 2-Acyl-sn-glycero-3-phosphoglycerol (n-C14:0) [cytosol] | several | - | - | -
2-Acyl-sn-glycero-3-phosphoglycerol (n-C14:1) transporter via facilitated diffusion (periplasm) | 2-Acyl-sn-glycero-3-phosphoglycerol (n-C14:1) [periplasm] → 2-Acyl-sn-glycero-3-phosphoglycerol (n-C14:1) [cytosol] | several | - | - | -
2-Acyl-sn-glycero-3-phosphoglycerol (n-C16:0) transporter via facilitated diffusion (periplasm) | 2-Acyl-sn-glycero-3-phosphoglycerol (n-C16:0) [periplasm] → 2-Acyl-sn-glycero-3-phosphoglycerol (n-C16:0) [cytosol] | several | - | - | -
2-Acyl-sn-glycero-3-phosphoglycerol (n-C16:1) transporter via facilitated diffusion (periplasm) | 2-Acyl-sn-glycero-3-phosphoglycerol (n-C16:1) [periplasm] → 2-Acyl-sn-glycero-3-phosphoglycerol (n-C16:1) [cytosol] | several | - | - | -
2-Acyl-sn-glycero-3-phosphoglycerol (n-C18:0) transporter via facilitated diffusion (periplasm) | 2-Acyl-sn-glycero-3-phosphoglycerol (n-C18:0) [periplasm] → 2-Acyl-sn-glycero-3-phosphoglycerol (n-C18:0) [cytosol] | several | - | - | -
2-Acyl-sn-glycero-3-phosphoglycerol (n-C18:1) transporter via facilitated diffusion (periplasm) | 2-Acyl-sn-glycero-3-phosphoglycerol (n-C18:1) [periplasm] → 2-Acyl-sn-glycero-3-phosphoglycerol (n-C18:1) [cytosol] | several | - | - | -
2 ketogluconate transporter | 2-Dehydro-D-gluconate [periplasm] + H+ [periplasm] → 2-Dehydro-D-gluconate [cytosol] + H+ [cytosol] | several | - | - | -
N-Acetyl-D-glucosamine transport via PEP:Pyr PTS  (periplasm) | N-Acetyl-D-glucosamine [periplasm] + Phosphoenolpyruvate [cytosol] → N-Acetyl-D-glucosamine 6-phosphate [cytosol] + Pyruvate [cytosol] | several | - | k141_63_19 | -
Adenine transport via proton symport (reversible) (periplasm) | Adenine [periplasm] + H+ [periplasm] → Adenine [cytosol] + H+ [cytosol] | several | - | k141_145_118 or k141_91_188 | -
D-alanyl-D-alanine (DalaDala) transport via ABC system (periplasm) | D-Alanyl-D-alanine [periplasm] + ATP [cytosol] + H2O [cytosol] → ADP [cytosol] + D-Alanyl-D-alanine [cytosol] + H+ [cytosol] + Phosphate [cytosol] | several | - | k141_89_35 or (k141_89_34 and k141_89_35) or (k141_89_35 and k141_89_36) or (k141_89_33 and k141_89_35 and k141_89_36) or (k141_89_33 and k141_89_34 and k141_89_35 and k141_89_36) | -
L-alanine transport via ABC system (periplasm) | L-Alanine [periplasm] + ATP [cytosol] + H2O [cytosol] → ADP [cytosol] + L-Alanine [cytosol] + H+ [cytosol] + Phosphate [cytosol] | several | - | (k141_129_39 and k141_3_38) or (k141_3_38 and k141_68_32) | -
L-alanine transport in via sodium symport (periplasm) | L-Alanine [periplasm] + Sodium [periplasm] → L-Alanine [cytosol] + Sodium [cytosol] | several | - | k141_35_8 | -
D-allose transport via ABC system (periplasm) | D-Allose [periplasm] + ATP [cytosol] + H2O [cytosol] → ADP [cytosol] + D-Allose [cytosol] + H+ [cytosol] + Phosphate [cytosol] | several | - | k141_22_8 and k141_34_78 | -
L-arginine transport via ABC system (periplasm) | L-Arginine [periplasm] + ATP [cytosol] + H2O [cytosol] → ADP [cytosol] + L-Arginine [cytosol] + H+ [cytosol] + Phosphate [cytosol] | several | 3.6.3.21 | k141_149_12 or k141_34_18 or k141_91_138 or k141_91_139 or (k141_149_12 and k141_149_13) or (k141_149_14 and k141_54_150) or (k141_149_14 and k141_91_138) or (k141_149_14 and k141_91_138 and k141_91_139) | -
Arsenite transporter via sodium antiport (periplasm) | Arsenite [cytosol] + Sodium [periplasm] → Arsenite [periplasm] + Sodium [cytosol] | several | - | k141_159_7 | -
L-aspartate transport via ABC system (periplasm) | L-Aspartate [periplasm] + ATP [cytosol] + H2O [cytosol] → ADP [cytosol] + L-Aspartate [cytosol] + H+ [cytosol] + Phosphate [cytosol] | several | 3.6.3.21 | k141_149_13 or k141_34_18 or (k141_149_12 and k141_149_13) or (k141_149_13 and k141_53_12) or (k141_149_13 and k141_91_70) | -
Succinate:aspartate antiporter (periplasm) | L-Aspartate [periplasm] + Succinate [cytosol] ⇌ L-Aspartate [cytosol] + Succinate [periplasm] | several | - | k141_34_51 | -
Succintate transport via proton symport (3 H) (periplasm) | 3 H+ [periplasm] + Succinate [periplasm] → 3 H+ [cytosol] + Succinate [cytosol] | several | - | k141_34_51 | -
Succinate:fumarate antiporter (periplasm) | Fumarate [periplasm] + Succinate [cytosol] ⇌ Fumarate [cytosol] + Succinate [periplasm] | several | - | k141_34_51 | -
Succinate:malate antiporter (periplasm) | L-Malate [periplasm] + Succinate [cytosol] ⇌ L-Malate [cytosol] + Succinate [periplasm] | several | - | k141_34_51 | -
Succinate:D-tartrate antiporter (periplasm) | Succinate [cytosol] + D-tartrate [periplasm] ⇌ Succinate [periplasm] + D-tartrate [cytosol] | several | - | k141_34_51 | -
D Tartrate facilitated transport periplasm | D-tartrate [periplasm] ⇌ D-tartrate [cytosol] | several | - | k141_34_28 | -
L-asparate transport via proton symport (3 H) (periplasm) | L-Aspartate [periplasm] + 3 H+ [periplasm] → L-Aspartate [cytosol] + 3 H+ [cytosol] | several | - | k141_34_51 | -
Bicarbonate transport via ABC system (periplasm) | ATP [cytosol] + H2O [cytosol] + Bicarbonate [periplasm] → ADP [cytosol] + H+ [cytosol] + Bicarbonate [cytosol] + Phosphate [cytosol] | several | - | k141_34_23 and k141_91_191 | -
Benzyl alcohol transport in via proton symport (periplasm) | Benzyl alcohol [periplasm] + H+ [periplasm] → Benzyl alcohol [cytosol] + H+ [cytosol] | several | - | - | -
Calcium transport via ABC system (periplasm) | ATP [cytosol] + Calcium [periplasm] + H2O [cytosol] → ADP [cytosol] + Calcium [cytosol] + H+ [cytosol] + Phosphate [cytosol] | several | 3.6.3.8 | k141_62_14 or k141_91_136 | -
Lysine/Cadaverine antiporter (periplasm) | 1,5-Diaminopentane [cytosol] + H+ [periplasm] + L-Lysine [periplasm] → 1,5-Diaminopentane [periplasm] + H+ [cytosol] + L-Lysine [cytosol] | several | - | - | -
Cellobiose transport via PEPPyr PTS | Cellobiose [extracellular space] + Phosphoenolpyruvate [cytosol] → 6-Phospho-beta-D-glucosyl-(1,4)-D-glucose [cytosol] + Pyruvate [cytosol] | several | - | k141_63_19 or (k141_63_19 and k141_89_72) | -
L-Cysteinylglycine (Cys-Gly) transport via ABC system (periplasm) | ATP [cytosol] + Cys Gly [periplasm] + H2O [cytosol] → ADP [cytosol] + Cys Gly [cytosol] + H+ [cytosol] + Phosphate [cytosol] | several | - | (k141_89_35 and k141_89_36) or (k141_89_33 and k141_89_35 and k141_89_36) or (k141_89_33 and k141_89_34 and k141_89_35 and k141_89_36) | -
Choline transport via ABC system (periplasm) | ATP [cytosol] + Choline [periplasm] + H2O [cytosol] → ADP [cytosol] + Choline [cytosol] + H+ [cytosol] + Phosphate [cytosol] | several | - | k141_58_5 or k141_70_22 | -
Chitobiose transport via PEP:Pyr PTS (periplasm) | N,N'-diacetylchitobiose [periplasm] + Phosphoenolpyruvate [cytosol] → Diacetylchitobiose-6-phosphate [cytosol] + Pyruvate [cytosol] | several | - | k141_63_19 or (k141_63_19 and k141_89_72) | -
Chloramphenicol transport via diffusion  periplasm to cytosol | Chloramphenicol [periplasm] → Chloramphenicol [cytosol] | several | - | - | -
CO2 transporter via diffusion (periplasm) | CO2 [periplasm] ⇌ CO2 [cytosol] | several | - | none (spontaneous) | -
L-carnitine transport via ABC system (periplasm) | ATP [cytosol] + L-Carnitine [periplasm] + H2O [cytosol] → ADP [cytosol] + L-Carnitine [cytosol] + H+ [cytosol] + Phosphate [cytosol] | several | - | k141_34_4 or k141_70_1 or k141_70_22 | -
Copper transport via ABC system (periplasm) | ATP [cytosol] + Copper [periplasm] + H2O [cytosol] → ADP [cytosol] + Copper [cytosol] + H+ [cytosol] + Phosphate [cytosol] | several | 3.6.3.4 | k141_127_10 or (k141_58_5 and k141_89_52) | -
Co transport via diffusion (periplasm to cytosol) | Carbon monoxide [periplasm] ⇌ Carbon monoxide [cytosol] | several | - | none (spontaneous) | -
D-alanine transport via ABC peptide transporter | D-Alanine [periplasm] + ATP [cytosol] + H2O [cytosol] → ADP [cytosol] + D-Alanine [cytosol] + H+ [cytosol] + Phosphate [cytosol] | several | - | - | -
1-deoxy-d-xyluose transport | 1-deoxy-D-xylulose [periplasm] + H+ [periplasm] → 1-deoxy-D-xylulose [cytosol] + H+ [cytosol] | several | - | - | -
Fatty-acid--CoA ligase (butanoate transport via vectoral Co-A coupling) | ATP [cytosol] + Butyrate (n-C4:0) [periplasm] + CoA [cytosol] + H+ [periplasm] → AMP [cytosol] + Butanoyl-CoA [cytosol] + H+ [cytosol] + Diphosphate [cytosol] | several | - | k141_73_93 | -
Fatty-acid--CoA ligase (isovalerate transport via vectoral Co-A coupling) | 3-Methylbutanoic acid [periplasm] + ATP [cytosol] + CoA [cytosol] + H+ [periplasm] → AMP [cytosol] + H+ [cytosol] + Isovaleryl-CoA [cytosol] + Diphosphate [cytosol] | several | - | k141_73_93 | -
Fatty-acid--CoA ligase (pentanoate / valerate transport via vectoral Co-A coupling) | ATP [cytosol] + CoA [cytosol] + H+ [periplasm] + Pentanoate [periplasm] → AMP [cytosol] + H+ [cytosol] + Diphosphate [cytosol] + Pentanoyl-CoA [cytosol] | several | - | k141_73_93 | -
Iron (III) transport via ABC system (GTP) (periplasm) | Iron (Fe3+) [periplasm] + GTP [cytosol] + H2O [cytosol] → Iron (Fe3+) [cytosol] + GDP [cytosol] + H+ [cytosol] + Phosphate [cytosol] | several | - | k141_103_2 | -
Enterochelin transport2 via ABC system periplasm | ATP [cytosol] + Enterochelin [cytosol] + H2O [cytosol] → ADP [cytosol] + Enterochelin [periplasm] + H+ [cytosol] + Phosphate [cytosol] | several | - | k141_71_37 | -
Formamide transport | Formamide [cytosol] ⇌ Formamide [periplasm] | several | - | - | -
Fructose transport via PEP:Pyr PTS (f6p generating) (periplasm) | D-Fructose [periplasm] + Phosphoenolpyruvate [cytosol] → D-Fructose 6-phosphate [cytosol] + Pyruvate [cytosol] | several | - | k141_63_19 | -
D-fructose transport via PEP:Pyr PTS (periplasm) | D-Fructose [periplasm] + Phosphoenolpyruvate [cytosol] → D-Fructose 1-phosphate [cytosol] + Pyruvate [cytosol] | several | - | k141_63_17 or (k141_63_17 and k141_63_19) | -
Fumarate transport via proton symport (3 H) (periplasm) | Fumarate [periplasm] + 3 H+ [periplasm] → Fumarate [cytosol] + 3 H+ [cytosol] | several | - | k141_34_51 | -
Sn-glycerol-3-phosphoethanolamine transport via ABC system (periplasm) | ATP [cytosol] + Sn-Glycero-3-phosphoethanolamine [periplasm] + H2O [cytosol] → ADP [cytosol] + Sn-Glycero-3-phosphoethanolamine [cytosol] + H+ [cytosol] + Phosphate [cytosol] | several | - | k141_33_59 and k141_34_100 and k141_34_99 | -
Sn-glycerol-3-phosphoglycerol transport via ABC system (periplasm) | ATP [cytosol] + Glycerophosphoglycerol [periplasm] + H2O [cytosol] → ADP [cytosol] + Glycerophosphoglycerol [cytosol] + H+ [cytosol] + Phosphate [cytosol] | several | - | k141_33_59 and k141_34_100 and k141_34_99 | -
D-galactose transport via ABC system (periplasm) | ATP [cytosol] + D-Galactose [periplasm] + H2O [cytosol] → ADP [cytosol] + D-Galactose [cytosol] + H+ [cytosol] + Phosphate [cytosol] | several | 3.6.3.17 | (k141_22_13 and k141_22_8 and k141_22_9) or (k141_22_13 and k141_22_9 and k141_33_52) or (k141_34_72 and k141_34_77 and k141_34_78) or (k141_34_72 and k141_34_76 and k141_34_77 and k141_34_78) | -
D-glucose transport via ABC system (periplasm) | ATP [cytosol] + D-Glucose [periplasm] + H2O [cytosol] → ADP [cytosol] + D-Glucose [cytosol] + H+ [cytosol] + Phosphate [cytosol] | several | 3.6.3.17 | (k141_145_46 and k141_33_59 and k141_74_16) or (k141_22_13 and k141_22_8 and k141_22_9) or (k141_22_13 and k141_22_9 and k141_33_52) | -
D-glucose transport via PEP:Pyr PTS (periplasm) | D-Glucose [periplasm] + Phosphoenolpyruvate [cytosol] → D-Glucose 6-phosphate [cytosol] + Pyruvate [cytosol] | several | - | k141_63_19 | -
L-glutamine transport via ABC system (periplasm) | ATP [cytosol] + L-Glutamine [periplasm] + H2O [cytosol] → ADP [cytosol] + L-Glutamine [cytosol] + H+ [cytosol] + Phosphate [cytosol] | several | 3.6.3.21 | (k141_149_12 and k141_149_13) or (k141_149_12 and k141_149_14) or (k141_149_12 and k141_149_13 and k141_149_14) or (k141_149_12 and k141_149_14 and k141_91_138) | -
L-glutamate transport via ABC system (periplasm) | ATP [cytosol] + L-Glutamate [periplasm] + H2O [cytosol] → ADP [cytosol] + L-Glutamate [cytosol] + H+ [cytosol] + Phosphate [cytosol] | several | 3.6.3.21 | k141_149_13 or k141_34_18 or (k141_149_12 and k141_149_13) or (k141_149_13 and k141_53_12) or (k141_149_13 and k141_91_70) | -
Na+/glutamate symport (periplasm) | L-Glutamate [periplasm] + Sodium [periplasm] → L-Glutamate [cytosol] + Sodium [cytosol] | several | - | k141_71_17 | -
Sn-Glycerol 3-phosphate transport via ABC system (periplasm) | ATP [cytosol] + Glycerol 3-phosphate [periplasm] + H2O [cytosol] → ADP [cytosol] + Glycerol 3-phosphate [cytosol] + H+ [cytosol] + Phosphate [cytosol] | several | 3.6.3.20 | k141_33_59 and k141_34_100 and k141_34_99 | -
Glycerol transport via channel (periplasm) | Glycerol [cytosol] ⇌ Glycerol [periplasm] | several | - | none (spontaneous) | -
Glycine transport in via sodium symport (periplasm) | Glycine [periplasm] + Sodium [periplasm] → Glycine [cytosol] + Sodium [cytosol] | several | - | k141_35_8 | -
Guanine transport in via proton symport (periplasm) | Guanine [periplasm] + H+ [periplasm] → Guanine [cytosol] + H+ [cytosol] | several | - | k141_145_118 or k141_91_188 | -
Guanine transport via diffusion (periplasm) | Guanine [periplasm] ⇌ Guanine [cytosol] | several | - | k141_91_188 | -
H2O transport via diffusion (periplasm) | H2O [periplasm] ⇌ H2O [cytosol] | several | - | none (spontaneous) | -
Mercury  Hg2  transport via diffusion  periplasm to cytoplasm | Mercury charged 2 [periplasm] → Mercury charged 2 [cytosol] | several | - | - | -
L-histidine transport via ABC system (periplasm) | ATP [cytosol] + H2O [cytosol] + L-Histidine [periplasm] → ADP [cytosol] + H+ [cytosol] + L-Histidine [cytosol] + Phosphate [cytosol] | several | 3.6.3.21 | k141_149_12 or k141_34_18 or k141_91_139 | -
Hypoxanthine transport in via proton symport (periplasm) | H+ [periplasm] + Hypoxanthine [periplasm] → H+ [cytosol] + Hypoxanthine [cytosol] | several | - | k141_91_188 | -
Hypoxanthine transport (periplasm) | Hypoxanthine [periplasm] ⇌ Hypoxanthine [cytosol] | several | - | k141_91_188 | -
L-isoleucine transport via ABC system (periplasm) | ATP [cytosol] + H2O [cytosol] + L-Isoleucine [periplasm] → ADP [cytosol] + H+ [cytosol] + L-Isoleucine [cytosol] + Phosphate [cytosol] | several | - | k141_34_18 or k141_3_38 or (k141_129_39 and k141_3_38) or (k141_35_6 and k141_91_191) or (k141_3_38 and k141_68_32) | -
Indole transport via proton symport, irreversible (periplasm) | H+ [periplasm] + Indole [periplasm] → H+ [cytosol] + Indole [cytosol] | several | - | k141_91_117 | -
L-leucine transport via ABC system (periplasm) | ATP [cytosol] + H2O [cytosol] + L-Leucine [periplasm] → ADP [cytosol] + H+ [cytosol] + L-Leucine [cytosol] + Phosphate [cytosol] | several | - | k141_34_18 or k141_3_38 or (k141_129_39 and k141_3_38) or (k141_35_6 and k141_91_191) or (k141_3_38 and k141_68_32) | -
L-lysine transport via ABC system (periplasm) | ATP [cytosol] + H2O [cytosol] + L-Lysine [periplasm] → ADP [cytosol] + H+ [cytosol] + L-Lysine [cytosol] + Phosphate [cytosol] | several | 3.6.3.21 | k141_149_12 or k141_91_139 or (k141_149_12 and k141_149_13) or (k141_90_16 and k141_91_138) or (k141_149_14 and k141_91_138 and k141_91_139) or (k141_149_13 and k141_149_14 and k141_91_138 and k141_91_139) | -
Maltohexaose transport via ABC system (periplasm) | ATP [cytosol] + H2O [cytosol] + Maltohexaose [periplasm] → ADP [cytosol] + H+ [cytosol] + Maltohexaose [cytosol] + Phosphate [cytosol] | several | - | k141_145_34 and k141_145_35 and k141_33_59 | -
Maltose transport via ABC system (periplasm) | ATP [cytosol] + H2O [cytosol] + Maltose [periplasm] → ADP [cytosol] + H+ [cytosol] + Maltose [cytosol] + Phosphate [cytosol] | several | 3.6.3.19 | k141_145_34 and k141_145_35 and k141_33_59 | -
Maltose transport via PEP:Pyr PTS (periplasm) | Maltose [periplasm] + Phosphoenolpyruvate [cytosol] → Maltose 6'-phosphate [cytosol] + Pyruvate [cytosol] | several | - | k141_63_19 | -
Malate transport via proton symport (3 H) (periplasm) | 3 H+ [periplasm] + L-Malate [periplasm] → 3 H+ [cytosol] + L-Malate [cytosol] | several | - | k141_34_51 | -
2-O-alpha-mannosyl-D-glycerate transport via PEP:Pyr PTS (periplasm) | 2(alpha-D-Mannosyl)-D-glycerate [periplasm] + Phosphoenolpyruvate [cytosol] → 2(alpha-D-Mannosyl-6-phosphate)-D-glycerate [cytosol] + Pyruvate [cytosol] | several | - | k141_63_17 and k141_63_19 | -
D-mannose transport via PEP:Pyr PTS (periplasm) | D-Mannose [periplasm] + Phosphoenolpyruvate [cytosol] → D-Mannose 6-phosphate [cytosol] + Pyruvate [cytosol] | several | - | k141_63_19 | -
Melibiose transport in via symport (periplasm) | H+ [periplasm] + Melibiose [periplasm] → H+ [cytosol] + Melibiose [cytosol] | several | - | k141_127_50 | -
Methanol reversible transport via diffusion (periplasm) | Methanol [periplasm] ⇌ Methanol [cytosol] | several | - | none (spontaneous) | -
L-methionine transport via ABC system (periplasm) | ATP [cytosol] + H2O [cytosol] + L-Methionine [periplasm] → ADP [cytosol] + H+ [cytosol] + L-Methionine [cytosol] + Phosphate [cytosol] | several | - | k141_34_18 or k141_54_150 or k141_90_16 or k141_91_70 | -
Passive diffusion | M-Xylene [periplasm] ⇌ M-Xylene [cytosol] | several | - | - | -
Nitrogen exchange, diffusion (periplasm) | Nitrogen [periplasm] ⇌ Nitrogen [cytosol] | several | - | - | -
Nitrate transport via ABC system (periplasm) | ATP [cytosol] + H2O [cytosol] + Nitrate [periplasm] → ADP [cytosol] + H+ [cytosol] + Nitrate [cytosol] + Phosphate [cytosol] | several | 3.6.3.26 | k141_74_3 or (k141_146_3 and k141_91_191) or (k141_34_23 and k141_91_191) | -
Phosphatidate transport via ABC system (n-C12:0, periplasm) | ATP [cytosol] + H2O [cytosol] + 1,2-didodecanoyl-sn-glycerol 3-phosphate [cytosol] → ADP [cytosol] + H+ [cytosol] + 1,2-didodecanoyl-sn-glycerol 3-phosphate [periplasm] + Phosphate [cytosol] | several | - | k141_71_37 or k141_71_66 | -

Subsystem: Transport, Inner Membrane